749219.3 (emmamglass/Bacterial_Pathogens_GENRE_Database): Biosynthesis of unsaturated fatty acids
Organism: Moraxella catarrhalis RH4
3 reactions and 5 genes.
The model file names no subsystems; reactions are grouped by the subsystem or pathway that their identifiers have in BiGG, VMH, KEGG or MetaCyc, so a group may be only a fragment of its pathway.
The model names genes by KEGG entries, such as hqi:H9L05_06265. These are probably homologs, not this organism's own genes.

reaction | equation | compartment | EC | gene rule | PMID
rxn07573 | 3-Oxostearoyl-CoA + NADPH + H+ <=> 3-Hydroxystearoyl-CoA + NADP | cytosol | 1.1.1.- | hqi:H9L05_06265 or mct:MCR_1553 or mct:MCR_0461 or dmi:Desmer_1773 | -
rxn07725 | (6Z,9Z,12Z,15Z,18Z,21Z)-3-Hydroxytetracosahexa-6,9,12,15,18,21- enoyl-CoA <=> (2E,6Z,9Z,12Z,15Z,18Z,21Z)-Tetracosahepta-2,6,9,12,15,18,21-enoyl- CoA + H2O | cytosol | 4.2.1.- | mct:MCR_0091 | -
rxn07741 | (6Z,9Z,12Z,15Z,18Z)-3-Hydroxytetracosapenta-6,9,12,15,18-enoyl-CoA <=> (2E,6Z,9Z,12Z,15Z,18Z)-Tetracosahexa-2,6,9,12,15,18-enoyl-CoA + H2O | cytosol | 4.2.1.- | mct:MCR_0091 | -